# Metabolic pathways - Lactiplantibacillus koreensis CBA3605
KEGG pathway lks01100
Organism: Lactiplantibacillus koreensis CBA3605
Projected from a reference pathway through KEGG orthologs, so not all of it need apply to this organism.
Only part of this genome's gene assignments is listed here.
Class: Pathway map

Reactions
6-(Hydroxymethyl)-7,8-dihydropterin <=> Dihydropteroate. 6-(Hydroxymethyl)-7,8-dihydropterin + 4-Aminobenzoate <=> Dihydropteroate + H2O (R03066, EC 2.5.1.15). Catalysed by dihydropteroate synthase: folP (C5Z25_05815).
6-Hydroxymethyl-7,8-dihydropterin diphosphate <=> Dihydropteroate. 6-Hydroxymethyl-7,8-dihydropterin diphosphate + 4-Aminobenzoate <=> Diphosphate + Dihydropteroate (R03067, EC 2.5.1.15). Catalysed by dihydropteroate synthase: folP.
(R)-Mevalonate <=> (R)-5-Phosphomevalonate. ATP + (R)-Mevalonate <=> ADP + (R)-5-Phosphomevalonate (R02245, EC 2.7.1.36). Catalysed by mevalonate kinase: mvk (C5Z25_00425).
Phosphoenolpyruvate <=> Pyruvate. ATP + Pyruvate <=> ADP + Phosphoenolpyruvate (R00200, EC 2.7.1.40). Catalysed by pyruvate kinase: pyk (C5Z25_01035).
Glycine <=> Ammonia. Glycine + Tetrahydrofolate + NAD+ <=> 5,10-Methylenetetrahydrofolate + Ammonia + CO2 + NADH + H+ (R01221, EC 1.4.1.27). Catalysed by dihydrolipoyl dehydrogenase: lpdA (C5Z25_01985).
Enzyme N6-(dihydrolipoyl)lysine <=> Enzyme N6-(lipoyl)lysine. Enzyme N6-(dihydrolipoyl)lysine + NAD+ <=> Enzyme N6-(lipoyl)lysine + NADH + H+ (R07618, EC 1.8.1.4). Catalysed by dihydrolipoyl dehydrogenase: lpdA.
GMP <=> GDP. ATP + GMP <=> ADP + GDP (R00332, EC 2.7.4.8). Catalysed by guanylate kinase: C5Z25_00200.
Dihydrolipoylprotein <=> Lipoylprotein. Dihydrolipoylprotein + NAD+ <=> Lipoylprotein + NADH + H+ (R03815, EC 1.8.1.4). Catalysed by dihydrolipoyl dehydrogenase: lpdA.
UDP-alpha-D-galactose <=> UDP-glucose. UDP-glucose <=> UDP-alpha-D-galactose (R00291, EC 5.1.3.2). Catalysed by UDP-glucose 4-epimerase: galE (C5Z25_06480), galE (C5Z25_09130).
2-Oxoadipate <=> Glutaryl-CoA. 2-Oxoadipate + CoA + NAD+ <=> Glutaryl-CoA + CO2 + NADH + H+ (R01933, EC 1.2.1.-). Catalysed by dihydrolipoyl dehydrogenase: lpdA.
Pyruvate <=> Acetyl-CoA. Pyruvate + CoA + NAD+ <=> Acetyl-CoA + CO2 + NADH + H+ (R00209, EC 1.2.1.104). Catalysed by dihydrolipoyl dehydrogenase: lpdA.
D-Alanine <=> O-D-Alanyl-poly(ribitol phosphate). ATP + D-Alanine + Poly(ribitol phosphate) <=> AMP + Diphosphate + O-D-Alanyl-poly(ribitol phosphate) (R02718, EC 6.1.1.13). Catalysed by D-alanine--poly(phosphoribitol) ligase subunit 1: dltA (C5Z25_01265).
Phosphoenolpyruvate <=> Pyruvate. Nucleoside triphosphate + Pyruvate <=> NDP + Phosphoenolpyruvate (R02320, EC 2.7.1.40). Catalysed by pyruvate kinase: pyk.
2-Oxoglutarate <=> Succinyl-CoA. 2-Oxoglutarate + CoA + NAD+ <=> Succinyl-CoA + CO2 + NADH + H+ (R08549, EC 1.2.1.105). Catalysed by dihydrolipoyl dehydrogenase: lpdA.
GDP <=> GTP. GTP + Pyruvate <=> GDP + Phosphoenolpyruvate (R00430, EC 2.7.1.40). Catalysed by pyruvate kinase: pyk.
Guanine <=> GMP. GMP + Diphosphate <=> Guanine + 5-Phospho-alpha-D-ribose 1-diphosphate (R01229, EC 2.4.2.8). Catalysed by hypoxanthine phosphoribosyltransferase: hpt (C5Z25_08690).
Xanthine <=> Xanthosine 5'-phosphate. Xanthosine 5'-phosphate + Diphosphate <=> Xanthine + 5-Phospho-alpha-D-ribose 1-diphosphate (R02142, EC 2.4.2.8). Catalysed by hypoxanthine phosphoribosyltransferase: hpt.
dATP <=> dADP. dATP + Pyruvate <=> dADP + Phosphoenolpyruvate (R01138, EC 2.7.1.40). Catalysed by pyruvate kinase: pyk.
IMP <=> Hypoxanthine. IMP + Diphosphate <=> Hypoxanthine + 5-Phospho-alpha-D-ribose 1-diphosphate (R01132, EC 2.4.2.8). Catalysed by hypoxanthine phosphoribosyltransferase: hpt.
dGDP <=> dGTP. dGTP + Pyruvate <=> dGDP + Phosphoenolpyruvate (R01858, EC 2.7.1.40). Catalysed by pyruvate kinase: pyk.
dGDP <=> dGMP. ATP + dGMP <=> ADP + dGDP (R02090, EC 2.7.4.8). Catalysed by guanylate kinase: C5Z25_00200.
N-Acetyl-D-glucosamine 6-phosphate <=> D-Glucosamine 6-phosphate. N-Acetyl-D-glucosamine 6-phosphate + H2O <=> D-Glucosamine 6-phosphate + Acetate (R02059, EC 3.5.1.25). Catalysed by N-acetylglucosamine-6-phosphate deacetylase: nagA (C5Z25_08775).
2-Aminoethylphosphonate <=> Phosphonoacetaldehyde. 2-Aminoethylphosphonate + Pyruvate <=> Phosphonoacetaldehyde + L-Alanine (R04152, EC 2.6.1.37). Catalysed by 2-aminoethylphosphonate-pyruvate transaminase: phnW (C5Z25_09135).

Modules complete in this genome
UDP-Galf biosynthesis, UDP-Glc => UDP-Galf (M01004)
